Metabolic pathways - Salmonella enterica subsp. enterica serovar Enteritidis OLF-SE1-1019-1 (part 2 of 10)
KEGG pathway senl01100
Organism: Salmonella enterica subsp. enterica serovar Enteritidis OLF-SE1-1019-1 (Prokaryotes > Bacteria > Enterobacteria > Salmonella)
Genes are placed on KEGG's reference pathway by orthology. The organism may not use every step.

Citrate cycle (TCA cycle, Krebs cycle) (module M00009, complete in this genome):
2) Citrate <=> Isocitrate. Citrate <=> cis-Aconitate + H2O (R01325, EC 4.2.1.3). Catalysed by aconitate hydratase: IY59_06975; aconitate hydratase 2 / 2-methylisocitrate dehydratase: IY59_00830. Then: Isocitrate <=> cis-Aconitate + H2O (R01900, EC 4.2.1.3). Catalysed by aconitate hydratase: IY59_06975; aconitate hydratase 2 / 2-methylisocitrate dehydratase: IY59_00830. Alternatively: Citrate <=> Isocitrate (R01324, EC 4.2.1.3). Catalysed by aconitate hydratase: IY59_06975; aconitate hydratase 2 / 2-methylisocitrate dehydratase: IY59_00830.
3) Isocitrate <=> 2-Oxoglutarate. Isocitrate + NADP+ <=> Oxalosuccinate + NADPH + H+ (R01899, EC 1.1.1.42). Catalysed by isocitrate dehydrogenase: IY59_09640. Then: Oxalosuccinate <=> 2-Oxoglutarate + CO2 (R00268, EC 1.1.1.42). Catalysed by isocitrate dehydrogenase: IY59_09640. Alternatively: Isocitrate + NADP+ <=> 2-Oxoglutarate + CO2 + NADPH + H+ (R00267, EC 1.1.1.42). Catalysed by isocitrate dehydrogenase: IY59_09640.
4) 2-Oxoglutarate + Enzyme N6-(lipoyl)lysine => [Dihydrolipoyllysine-residue succinyltransferase] S-succinyldihydrolipoyllysine. 2-Oxoglutarate + Thiamin diphosphate <=> 3-Carboxy-1-hydroxypropyl-ThPP + CO2 (R00621, EC 1.2.4.2). Catalysed by 2-oxoglutarate dehydrogenase E1 component: IY59_03590. Then: 3-Carboxy-1-hydroxypropyl-ThPP + Enzyme N6-(lipoyl)lysine <=> [Dihydrolipoyllysine-residue succinyltransferase] S-succinyldihydrolipoyllysine + Thiamin diphosphate (R03316, EC 1.2.4.2). Catalysed by 2-oxoglutarate dehydrogenase E1 component: IY59_03590. Alternatively: 2-Oxoglutarate + Enzyme N6-(lipoyl)lysine <=> [Dihydrolipoyllysine-residue succinyltransferase] S-succinyldihydrolipoyllysine + CO2 (R01700, EC 1.2.4.2). Catalysed by 2-oxoglutarate dehydrogenase E1 component: IY59_03590.
5) [Dihydrolipoyllysine-residue succinyltransferase] S-succinyldihydrolipoyllysine => Succinyl-CoA + Enzyme N6-(dihydrolipoyl)lysine. Succinyl-CoA + Enzyme N6-(dihydrolipoyl)lysine <=> CoA + [Dihydrolipoyllysine-residue succinyltransferase] S-succinyldihydrolipoyllysine (R02570, EC 2.3.1.61). Catalysed by 2-oxoglutarate dehydrogenase E2 component (dihydrolipoamide succinyltransferase): IY59_03595.
6) Enzyme N6-(dihydrolipoyl)lysine <=> Enzyme N6-(lipoyl)lysine. Enzyme N6-(dihydrolipoyl)lysine + NAD+ <=> Enzyme N6-(lipoyl)lysine + NADH + H+ (R07618, EC 1.8.1.4). Catalysed by dihydrolipoyl dehydrogenase: IY59_00805.
7) Succinyl-CoA <=> Succinate. ATP + Succinate + CoA <=> ADP + Orthophosphate + Succinyl-CoA (R00405, EC 6.2.1.5). Catalysed by succinyl-CoA synthetase alpha subunit: IY59_03605; succinyl-CoA synthetase beta subunit: sucC (IY59_03600).
8) Succinate <=> Fumarate. Quinone + Succinate <=> Hydroquinone + Fumarate (R02164, EC 1.3.5.1). Catalysed by succinate dehydrogenase flavoprotein subunit: sdhA (IY59_03580); succinate dehydrogenase iron-sulfur subunit: sdhB (IY59_03585); succinate dehydrogenase cytochrome b subunit: sdhC (IY59_03570); succinate dehydrogenase membrane anchor subunit: sdhD (IY59_03575); succinate dehydrogenase flavoprotein subunit: IY59_21790; succinate dehydrogenase iron-sulfur subunit: IY59_21785; succinate dehydrogenase subunit C: IY59_21780; succinate dehydrogenase subunit D: IY59_21775.
9) Fumarate <=> (S)-Malate. (S)-Malate <=> Fumarate + H2O (R01082, EC 4.2.1.2). Catalysed by fumarate hydratase D: IY59_08780; fumarate hydratase, class I: IY59_08375, IY59_21570; fumarate hydratase subunit alpha: IY59_03735; fumarate hydratase subunit beta: IY59_03730; fumarate hydratase, class II: fumC (IY59_08370).
10) (S)-Malate <=> Oxaloacetate. (S)-Malate + NAD+ <=> Oxaloacetate + NADH + H+ (R00342, EC 1.1.1.37). Catalysed by malate dehydrogenase: IY59_16875.

Valine/isoleucine biosynthesis, pyruvate => valine / 2-oxobutanoate => isoleucine (module M00019, complete in this genome):
1) Pyruvate <=> (S)-2-Acetolactate. (S)-2-Acetolactate + CO2 <=> 2 Pyruvate (R00226, EC 2.2.1.6). Catalysed by acetolactate synthase I/II/III large subunit: IY59_00605, IY59_19075, IY59_19605; acetolactate synthase I/III small subunit: ilvH (IY59_00610), IY59_19070; acetolactate synthase II small subunit: ilvM (IY59_19610).
2) (S)-2-Acetolactate <=> 3-Hydroxy-3-methyl-2-oxobutanoic acid (R05071, EC 1.1.1.86). Catalysed by ketol-acid reductoisomerase: IY59_19645.
3) 3-Hydroxy-3-methyl-2-oxobutanoic acid => (R)-2,3-Dihydroxy-3-methylbutanoate. (R)-2,3-Dihydroxy-3-methylbutanoate + NADP+ <=> 3-Hydroxy-3-methyl-2-oxobutanoic acid + NADPH + H+ (R04440, EC 1.1.1.86). Catalysed by ketol-acid reductoisomerase: IY59_19645.
- Alternative to steps 2-3: (S)-2-Acetolactate => (R)-2,3-Dihydroxy-3-methylbutanoate. (R)-2,3-Dihydroxy-3-methylbutanoate + NADP+ <=> (S)-2-Acetolactate + NADPH + H+ (R04439, EC 1.1.1.86). Catalysed by ketol-acid reductoisomerase: IY59_19645.
4) (R)-2,3-Dihydroxy-3-methylbutanoate <=> 3-Methyl-2-oxobutanoic acid. (R)-2,3-Dihydroxy-3-methylbutanoate <=> 3-Methyl-2-oxobutanoic acid + H2O (R04441, EC 4.2.1.9). Catalysed by dihydroxy-acid dehydratase: IY59_17745, IY59_19620.
5) 3-Methyl-2-oxobutanoic acid <=> L-Valine. L-Valine + 2-Oxoglutarate <=> 3-Methyl-2-oxobutanoic acid + L-Glutamate (R01214, EC 2.6.1.42). Catalysed by branched-chain amino acid aminotransferase: IY59_19615.
6) New starting compound: 2-Oxobutanoate <=> (S)-2-Aceto-2-hydroxybutanoate. Pyruvate + 2-Oxobutanoate <=> (S)-2-Aceto-2-hydroxybutanoate + CO2 (R08648, EC 2.2.1.6). Catalysed by acetolactate synthase I/II/III large subunit: IY59_00605, IY59_19075, IY59_19605; acetolactate synthase I/III small subunit: ilvH, IY59_19070; acetolactate synthase II small subunit: ilvM.
7) (S)-2-Aceto-2-hydroxybutanoate <=> (R)-3-Hydroxy-3-methyl-2-oxopentanoate (R05069, EC 1.1.1.86). Catalysed by ketol-acid reductoisomerase: IY59_19645.
8) (R)-3-Hydroxy-3-methyl-2-oxopentanoate => (R)-2,3-Dihydroxy-3-methylpentanoate. (R)-2,3-Dihydroxy-3-methylpentanoate + NADP+ <=> (R)-3-Hydroxy-3-methyl-2-oxopentanoate + NADPH + H+ (R05068, EC 1.1.1.86). Catalysed by ketol-acid reductoisomerase: IY59_19645.
9) (R)-2,3-Dihydroxy-3-methylpentanoate <=> (S)-3-Methyl-2-oxopentanoic acid. (R)-2,3-Dihydroxy-3-methylpentanoate <=> (S)-3-Methyl-2-oxopentanoic acid + H2O (R05070, EC 4.2.1.9). Catalysed by dihydroxy-acid dehydratase: IY59_17745, IY59_19620.
10) (S)-3-Methyl-2-oxopentanoic acid <=> L-Isoleucine. L-Isoleucine + 2-Oxoglutarate <=> (S)-3-Methyl-2-oxopentanoic acid + L-Glutamate (R02199, EC 2.6.1.42). Catalysed by branched-chain amino acid aminotransferase: IY59_19615.

Heme biosynthesis, plants and bacteria, glutamate => heme (module M00121, complete in this genome):
1) L-Glutamate <=> L-Glutamyl-tRNA(Glu). tRNA(Glu) + L-Glutamate + ATP <=> L-Glutamyl-tRNA(Glu) + Diphosphate + AMP (R05578, EC 6.1.1.17). Catalysed by glutamyl-tRNA synthetase: gltX (IY59_12485).
2) L-Glutamyl-tRNA(Glu) <=> (S)-4-Amino-5-oxopentanoate. L-Glutamyl-tRNA(Glu) + NADPH + H+ <=> (S)-4-Amino-5-oxopentanoate + tRNA(Glu) + NADP+ (R04109, EC 1.2.1.70). Catalysed by glutamyl-tRNA reductase: hemA (IY59_06645).
3) (S)-4-Amino-5-oxopentanoate <=> 5-Aminolevulinate. 5-Aminolevulinate <=> (S)-4-Amino-5-oxopentanoate (R02272, EC 5.4.3.8). Catalysed by glutamate-1-semialdehyde 2,1-aminomutase: IY59_01055.
4) 5-Aminolevulinate <=> Porphobilinogen. 2 5-Aminolevulinate <=> Porphobilinogen + 2 H2O (R00036, EC 4.2.1.24). Catalysed by porphobilinogen synthase: IY59_01845.
5) Porphobilinogen <=> Hydroxymethylbilane. 4 Porphobilinogen + H2O <=> Hydroxymethylbilane + 4 Ammonia (R00084, EC 2.5.1.61). Catalysed by hydroxymethylbilane synthase: hemC (IY59_19785).
6) Hydroxymethylbilane <=> Uroporphyrinogen III. Hydroxymethylbilane <=> Uroporphyrinogen III + H2O (R03165, EC 4.2.1.75). Catalysed by uroporphyrinogen-III synthase: hemD (IY59_19780).
7) Uroporphyrinogen III <=> Coproporphyrinogen III. Uroporphyrinogen III <=> Coproporphyrinogen III + 4 CO2 (R03197, EC 4.1.1.37). Catalysed by uroporphyrinogen decarboxylase: hemE (IY59_20960).
8) Coproporphyrinogen III <=> Protoporphyrinogen IX. Coproporphyrinogen III + Oxygen <=> Protoporphyrinogen IX + 2 CO2 + 2 H2O (R03220, EC 1.3.3.3). Catalysed by coproporphyrinogen III oxidase: IY59_12680. Alternatively: Coproporphyrinogen III + 2 S-Adenosyl-L-methionine <=> Protoporphyrinogen IX + 2 CO2 + 2 L-Methionine + 2 5'-Deoxyadenosine (R06895, EC 1.3.98.3). Catalysed by oxygen-independent coproporphyrinogen III oxidase: IY59_20100, IY59_20135.
9) Protoporphyrinogen IX <=> Protoporphyrin. Protoporphyrinogen IX + 3 Quinone <=> Protoporphyrin + 3 Hydroquinone (R09489, EC 1.3.5.3). Catalysed by menaquinone-dependent protoporphyrinogen oxidase: hemG (IY59_20015).
10) Protoporphyrin <=> Heme. Protoporphyrin + Fe2+ <=> Heme + 2 H+ (R00310, EC 4.98.1.1). Catalysed by protoporphyrin/coproporphyrin ferrochelatase: IY59_02445.

Histidine biosynthesis, PRPP => histidine (module M00026, complete in this genome):
1) 5-Phospho-alpha-D-ribose 1-diphosphate <=> 1-(5-Phospho-D-ribosyl)-ATP. 1-(5-Phospho-D-ribosyl)-ATP + Diphosphate <=> ATP + 5-Phospho-alpha-D-ribose 1-diphosphate (R01071, EC 2.4.2.17). Catalysed by ATP phosphoribosyltransferase: hisG (IY59_10740).
2) 1-(5-Phospho-D-ribosyl)-ATP <=> Phosphoribosyl-AMP. 1-(5-Phospho-D-ribosyl)-ATP + H2O <=> Phosphoribosyl-AMP + Diphosphate (R04035, EC 3.6.1.31). Catalysed by phosphoribosyl-AMP cyclohydrolase / phosphoribosyl-ATP pyrophosphohydrolase: IY59_10775.
3) Phosphoribosyl-AMP <=> 5-(5-Phospho-D-ribosylaminoformimino)-1-(5-phosphoribosyl)-imidazole-4-carboxamide. Phosphoribosyl-AMP + H2O <=> 5-(5-Phospho-D-ribosylaminoformimino)-1-(5-phosphoribosyl)-imidazole-4-carboxamide (R04037, EC 3.5.4.19). Catalysed by phosphoribosyl-AMP cyclohydrolase / phosphoribosyl-ATP pyrophosphohydrolase: IY59_10775.
4) 5-(5-Phospho-D-ribosylaminoformimino)-1-(5-phosphoribosyl)-imidazole-4-carboxamide <=> N-(5'-Phospho-D-1'-ribulosylformimino)-5-amino-1-(5''-phospho-D-ribosyl)-4-imidazolecarboxamide (R04640, EC 5.3.1.16). Catalysed by phosphoribosylformimino-5-aminoimidazole carboxamide ribotide isomerase: IY59_10765.
5) N-(5'-Phospho-D-1'-ribulosylformimino)-5-amino-1-(5''-phospho-D-ribosyl)-4-imidazolecarboxamide <=> D-erythro-1-(Imidazol-4-yl)glycerol 3-phosphate. N-(5'-Phospho-D-1'-ribulosylformimino)-5-amino-1-(5''-phospho-D-ribosyl)-4-imidazolecarboxamide + L-Glutamine <=> D-erythro-1-(Imidazol-4-yl)glycerol 3-phosphate + 1-(5'-Phosphoribosyl)-5-amino-4-imidazolecarboxamide + L-Glutamate (R04558, EC 4.3.2.10). Catalysed by imidazole glycerol-phosphate synthase subunit HisF: IY59_10770; imidazole glycerol-phosphate synthase subunit HisH: hisH (IY59_10760).
6) D-erythro-1-(Imidazol-4-yl)glycerol 3-phosphate <=> 3-(Imidazol-4-yl)-2-oxopropyl phosphate. D-erythro-1-(Imidazol-4-yl)glycerol 3-phosphate <=> 3-(Imidazol-4-yl)-2-oxopropyl phosphate + H2O (R03457, EC 4.2.1.19). Catalysed by imidazoleglycerol-phosphate dehydratase / histidinol-phosphatase: IY59_10755.
7) 3-(Imidazol-4-yl)-2-oxopropyl phosphate <=> L-Histidinol phosphate. L-Histidinol phosphate + 2-Oxoglutarate <=> 3-(Imidazol-4-yl)-2-oxopropyl phosphate + L-Glutamate (R03243, EC 2.6.1.9). Catalysed by histidinol-phosphate aminotransferase: IY59_10750.
8) L-Histidinol phosphate <=> L-Histidinol. L-Histidinol phosphate + H2O <=> L-Histidinol + Orthophosphate (R03013, EC 3.1.3.15). Catalysed by imidazoleglycerol-phosphate dehydratase / histidinol-phosphatase: IY59_10755.
9) L-Histidinol <=> L-Histidinal. L-Histidinol + NAD+ <=> L-Histidinal + NADH + H+ (R03012, EC 1.1.1.23). Catalysed by histidinol dehydrogenase: hisD (IY59_10745).
10) L-Histidinal <=> L-Histidine. L-Histidinal + H2O + NAD+ <=> L-Histidine + NADH + H+ (R01163, EC 1.1.1.23). Catalysed by histidinol dehydrogenase: hisD.

KDO2-lipid A biosynthesis, Raetz pathway, LpxL-LpxM type (module M00060, complete in this genome):
1) UDP-N-acetyl-alpha-D-glucosamine <=> UDP-3-O-(3-hydroxytetradecanoyl)-N-acetylglucosamine. (3R)-3-Hydroxytetradecanoyl-[acyl-carrier protein] + UDP-N-acetyl-alpha-D-glucosamine <=> Acyl-carrier protein + UDP-3-O-(3-hydroxytetradecanoyl)-N-acetylglucosamine (R04567, EC 2.3.1.129). Catalysed by UDP-N-acetylglucosamine acyltransferase: IY59_01190.
2) UDP-3-O-(3-hydroxytetradecanoyl)-N-acetylglucosamine <=> UDP-3-O-(3-hydroxytetradecanoyl)-D-glucosamine. UDP-3-O-(3-hydroxytetradecanoyl)-N-acetylglucosamine + H2O <=> UDP-3-O-(3-hydroxytetradecanoyl)-D-glucosamine + Acetate (R04587, EC 3.5.1.108). Catalysed by UDP-3-O-[3-hydroxymyristoyl] N-acetylglucosamine deacetylase: lpxC (IY59_00695).
3) UDP-3-O-(3-hydroxytetradecanoyl)-D-glucosamine <=> UDP-2,3-bis(3-hydroxytetradecanoyl)glucosamine. UDP-3-O-(3-hydroxytetradecanoyl)-D-glucosamine + (3R)-3-Hydroxytetradecanoyl-[acyl-carrier protein] <=> UDP-2,3-bis(3-hydroxytetradecanoyl)glucosamine + Acyl-carrier protein (R04550, EC 2.3.1.191). Catalysed by UDP-3-O-[3-hydroxymyristoyl] glucosamine N-acyltransferase: lpxD (IY59_01180).
4) UDP-2,3-bis(3-hydroxytetradecanoyl)glucosamine <=> Lipid X. UDP-2,3-bis(3-hydroxytetradecanoyl)glucosamine + H2O <=> UMP + Lipid X (R04549, EC 3.6.1.54). Catalysed by UDP-2,3-diacylglucosamine hydrolase: IY59_02680.
5) UDP-2,3-bis(3-hydroxytetradecanoyl)glucosamine + Lipid X <=> Lipid A disaccharide. UDP-2,3-bis(3-hydroxytetradecanoyl)glucosamine + Lipid X <=> UDP + Lipid A disaccharide (R04606, EC 2.4.1.182). Catalysed by lipid-A-disaccharide synthase: lpxB (IY59_01195).
6) Lipid A disaccharide <=> 2,3,2'3'-Tetrakis(3-hydroxytetradecanoyl)-D-glucosaminyl-1,6-beta-D-glucosamine 1,4'-bisphosphate. ATP + Lipid A disaccharide <=> ADP + 2,3,2'3'-Tetrakis(3-hydroxytetradecanoyl)-D-glucosaminyl-1,6-beta-D-glucosamine 1,4'-bisphosphate (R04657, EC 2.7.1.130). Catalysed by tetraacyldisaccharide 4'-kinase: lpxK (IY59_04685).
7) 2,3,2'3'-Tetrakis(3-hydroxytetradecanoyl)-D-glucosaminyl-1,6-beta-D-glucosamine 1,4'-bisphosphate <=> 3-Deoxy-D-manno-octulosonyl-lipid IV(A). 2,3,2'3'-Tetrakis(3-hydroxytetradecanoyl)-D-glucosaminyl-1,6-beta-D-glucosamine 1,4'-bisphosphate + CMP-3-deoxy-D-manno-octulosonate <=> 3-Deoxy-D-manno-octulosonyl-lipid IV(A) + CMP (R04658, EC 2.4.99.12). Catalysed by 3-deoxy-D-manno-octulosonic-acid transferase: IY59_18745.
8) 3-Deoxy-D-manno-octulosonyl-lipid IV(A) <=> KDO2-lipid IVA. 3-Deoxy-D-manno-octulosonyl-lipid IV(A) + CMP-3-deoxy-D-manno-octulosonate <=> KDO2-lipid IVA + CMP (R05074, EC 2.4.99.13). Catalysed by 3-deoxy-D-manno-octulosonic-acid transferase: IY59_18745.
9) KDO2-lipid IVA <=> Lauroyl-KDO2-lipid IV(A). Dodecanoyl-[acyl-carrier protein] + KDO2-lipid IVA <=> Lauroyl-KDO2-lipid IV(A) + Acyl-carrier protein (R05146, EC 2.3.1.241). Catalysed by Kdo2-lipid IVA lauroyltransferase/acyltransferase: IY59_10060.
10) Lauroyl-KDO2-lipid IV(A) <=> KDO2-lipid A. Tetradecanoyl-[acp] + Lauroyl-KDO2-lipid IV(A) <=> KDO2-lipid A + Acyl-carrier protein (R05075, EC 2.3.1.243). Catalysed by lauroyl-Kdo2-lipid IVA myristoyltransferase: IY59_05870.

Glycolysis (Embden-Meyerhof pathway), glucose => pyruvate (module M00001, complete in this genome):
1) alpha-D-Glucose <=> alpha-D-Glucose 6-phosphate. ATP + alpha-D-Glucose <=> ADP + alpha-D-Glucose 6-phosphate (R01786, EC 2.7.1.2). Catalysed by glucokinase: glk (IY59_12425).
2) alpha-D-Glucose 6-phosphate <=> D-Fructose 6-phosphate. Reaction R13199 (pgi), as in step 9 of module M00004.
3) D-Fructose 6-phosphate <=> D-Fructose 1,6-bisphosphate. ATP + D-Fructose 6-phosphate <=> ADP + D-Fructose 1,6-bisphosphate (R00756, EC 2.7.1.11). Catalysed by 6-phosphofructokinase 1: IY59_20410; 6-phosphofructokinase 2: IY59_09095.
4) D-Fructose 1,6-bisphosphate <=> Glycerone phosphate + D-Glyceraldehyde 3-phosphate (R01068, EC 4.1.2.13). Catalysed by fructose-bisphosphate aldolase, class II: IY59_15400; fructose-bisphosphate aldolase, class I: IY59_11090.
5) Glycerone phosphate <=> D-Glyceraldehyde 3-phosphate. D-Glyceraldehyde 3-phosphate <=> Glycerone phosphate (R01015, EC 5.3.1.1). Catalysed by triosephosphate isomerase (TIM): IY59_20505.
6) D-Glyceraldehyde 3-phosphate <=> 3-Phospho-D-glyceroyl phosphate. D-Glyceraldehyde 3-phosphate + Orthophosphate + NAD+ <=> 3-Phospho-D-glyceroyl phosphate + NADH + H+ (R01061, EC 1.2.1.12). Catalysed by glyceraldehyde 3-phosphate dehydrogenase (phosphorylating): IY59_09330.
7) 3-Phospho-D-glyceroyl phosphate <=> 3-Phospho-D-glycerate. ATP + 3-Phospho-D-glycerate <=> ADP + 3-Phospho-D-glyceroyl phosphate (R01512, EC 2.7.2.3). Catalysed by phosphoglycerate kinase: IY59_15405.
8) 3-Phospho-D-glycerate <=> 2-Phospho-D-glycerate. 2-Phospho-D-glycerate <=> 3-Phospho-D-glycerate (R01518, EC 5.4.2.11, 5.4.2.12). Catalysed by 2,3-bisphosphoglycerate-dependent phosphoglycerate mutase: gpmA (IY59_03785); 2,3-bisphosphoglycerate-independent phosphoglycerate mutase: IY59_18645; 2,3-bisphosphoglycerate-dependent phosphoglycerate mutase: IY59_23010.
9) 2-Phospho-D-glycerate <=> Phosphoenolpyruvate. 2-Phospho-D-glycerate <=> Phosphoenolpyruvate + H2O (R00658, EC 4.2.1.11). Catalysed by enolase 1/2/3: eno (IY59_14780).
10) Phosphoenolpyruvate <=> Pyruvate. ATP + Pyruvate <=> ADP + Phosphoenolpyruvate (R00200, EC 2.7.1.40). Catalysed by pyruvate kinase: IY59_05875, IY59_08830.

Lysine biosynthesis, succinyl-DAP pathway, aspartate => lysine (module M00016, complete in this genome):
1) L-Aspartate <=> 4-Phospho-L-aspartate. ATP + L-Aspartate <=> ADP + 4-Phospho-L-aspartate (R00480, EC 2.7.2.4). Catalysed by aspartate kinase: IY59_21140; bifunctional aspartokinase / homoserine dehydrogenase 1: thrA (IY59_00010); bifunctional aspartokinase / homoserine dehydrogenase 2: metL (IY59_20605).
2) 4-Phospho-L-aspartate <=> L-Aspartate 4-semialdehyde. L-Aspartate 4-semialdehyde + Orthophosphate + NADP+ <=> 4-Phospho-L-aspartate + NADPH + H+ (R02291, EC 1.2.1.11). Catalysed by aspartate-semialdehyde dehydrogenase: IY59_17785.
3) L-Aspartate 4-semialdehyde <=> (2S,4S)-4-Hydroxy-2,3,4,5-tetrahydrodipicolinate. L-Aspartate 4-semialdehyde + Pyruvate <=> (2S,4S)-4-Hydroxy-2,3,4,5-tetrahydrodipicolinate + H2O (R10147, EC 4.3.3.7). Catalysed by 4-hydroxy-tetrahydrodipicolinate synthase: IY59_12860.
4) (2S,4S)-4-Hydroxy-2,3,4,5-tetrahydrodipicolinate <=> 2,3,4,5-Tetrahydrodipicolinate. 2,3,4,5-Tetrahydrodipicolinate + NAD+ + H2O <=> (2S,4S)-4-Hydroxy-2,3,4,5-tetrahydrodipicolinate + NADH + H+ (R04198, EC 1.17.1.8). Catalysed by 4-hydroxy-tetrahydrodipicolinate reductase: IY59_00335. Alternatively: 2,3,4,5-Tetrahydrodipicolinate + NADP+ + H2O <=> (2S,4S)-4-Hydroxy-2,3,4,5-tetrahydrodipicolinate + NADPH + H+ (R04199, EC 1.17.1.8). Catalysed by 4-hydroxy-tetrahydrodipicolinate reductase: IY59_00335.
5) 2,3,4,5-Tetrahydrodipicolinate <=> N-Succinyl-2-L-amino-6-oxoheptanedioate. Succinyl-CoA + 2,3,4,5-Tetrahydrodipicolinate + H2O <=> CoA + N-Succinyl-2-L-amino-6-oxoheptanedioate (R04365, EC 2.3.1.117). Catalysed by 2,3,4,5-tetrahydropyridine-2,6-dicarboxylate N-succinyltransferase: dapD (IY59_01115).
6) N-Succinyl-2-L-amino-6-oxoheptanedioate <=> N-Succinyl-LL-2,6-diaminoheptanedioate. N-Succinyl-LL-2,6-diaminoheptanedioate + 2-Oxoglutarate <=> N-Succinyl-2-L-amino-6-oxoheptanedioate + L-Glutamate (R04475, EC 2.6.1.17). Catalysed by acetylornithine/N-succinyldiaminopimelate aminotransferase: argD (IY59_17440).
7) N-Succinyl-LL-2,6-diaminoheptanedioate <=> LL-2,6-Diaminoheptanedioate. N-Succinyl-LL-2,6-diaminoheptanedioate + H2O <=> Succinate + LL-2,6-Diaminoheptanedioate (R02734, EC 3.5.1.18). Catalysed by succinyl-diaminopimelate desuccinylase: IY59_12830.
8) LL-2,6-Diaminoheptanedioate <=> meso-2,6-Diaminoheptanedioate (R02735, EC 5.1.1.7). Catalysed by diaminopimelate epimerase: dapF (IY59_19815).
9) meso-2,6-Diaminoheptanedioate <=> L-Lysine. meso-2,6-Diaminoheptanedioate <=> L-Lysine + CO2 (R00451, EC 4.1.1.20). Catalysed by diaminopimelate decarboxylase: IY59_15115.

Methionine biosynthesis, aspartate => homoserine => methionine (module M00017, complete in this genome):
1) L-Aspartate <=> 4-Phospho-L-aspartate. Reaction R00480 (IY59_21140, thrA, metL), as in step 1 of module M00016.
2) 4-Phospho-L-aspartate <=> L-Aspartate 4-semialdehyde. Reaction R02291 (IY59_17785), as in step 2 of module M00016.
3) L-Aspartate 4-semialdehyde <=> L-Homoserine. L-Homoserine + NAD+ <=> L-Aspartate 4-semialdehyde + NADH + H+ (R01773, EC 1.1.1.3). Catalysed by bifunctional aspartokinase / homoserine dehydrogenase 1: thrA; bifunctional aspartokinase / homoserine dehydrogenase 2: metL. Alternatively: L-Homoserine + NADP+ <=> L-Aspartate 4-semialdehyde + NADPH + H+ (R01775, EC 1.1.1.3). Catalysed by bifunctional aspartokinase / homoserine dehydrogenase 1: thrA; bifunctional aspartokinase / homoserine dehydrogenase 2: metL.
4) L-Homoserine <=> O-Succinyl-L-homoserine. Succinyl-CoA + L-Homoserine <=> CoA + O-Succinyl-L-homoserine (R01777, EC 2.3.1.46). Catalysed by homoserine O-succinyltransferase/O-acetyltransferase: IY59_21035.
5) O-Succinyl-L-homoserine <=> L-Cystathionine. O-Succinyl-L-homoserine + L-Cysteine <=> L-Cystathionine + Succinate (R03260, EC 2.5.1.48). Catalysed by cystathionine gamma-synthase: IY59_20600.
6) From the product of step 3: L-Homoserine <=> O-Phospho-L-homoserine. ATP + L-Homoserine <=> ADP + O-Phospho-L-homoserine (R01771, EC 2.7.1.39). Catalysed by homoserine kinase: IY59_00015.
7) O-Phospho-L-homoserine <=> L-Cystathionine. Reaction R13363. No gene is listed for this step.
8) L-Cystathionine <=> L-Homocysteine. L-Cystathionine + H2O <=> L-Homocysteine + Ammonia + Pyruvate (R01286, EC 4.4.1.13). Catalysed by cysteine-S-conjugate beta-lyase: IY59_15880; cysteine-S-conjugate beta-lyase: IY59_07930.
9) L-Homocysteine <=> L-Methionine. 5-Methyltetrahydrofolate + L-Homocysteine <=> Tetrahydrofolate + L-Methionine (R00946, EC 2.1.1.13). Catalysed by 5-methyltetrahydrofolate--homocysteine methyltransferase: metH (IY59_21065). Alternatively: 5-Methyltetrahydropteroyltri-L-glutamate + L-Homocysteine <=> Tetrahydropteroyltri-L-glutamate + L-Methionine (R04405, EC 2.1.1.14). Catalysed by 5-methyltetrahydropteroyltriglutamate--homocysteine methyltransferase: IY59_19905.

Cobalamin biosynthesis, cobyrinate a,c-diamide => cobalamin (module M00122, complete in this genome):
1) Cob(II)yrinate a,c diamide <=> Adenosyl cobyrinate a,c diamide. 2 ATP + 2 Cob(II)yrinate a,c diamide + [Reduced NADPH---hemoprotein reductase] <=> 2 Triphosphate + 2 Adenosyl cobyrinate a,c diamide + [Oxidized NADPH---hemoprotein reductase] (R12184, EC 2.5.1.17). Catalysed by cob(I)alamin adenosyltransferase: IY59_06935.
2) Adenosyl cobyrinate a,c diamide <=> Adenosyl cobyrinate hexaamide. Adenosyl cobyrinate a,c diamide + 4 L-Glutamine + 4 ATP + 4 H2O <=> Adenosyl cobyrinate hexaamide + 4 L-Glutamate + 4 Orthophosphate + 4 ADP (R05225, EC 6.3.5.10). Catalysed by adenosylcobyric acid synthase: IY59_10475.
3) Adenosyl cobyrinate hexaamide <=> Adenosyl cobinamide. ATP + Adenosyl cobyrinate hexaamide + (R)-1-Aminopropan-2-ol <=> ADP + Orthophosphate + Adenosyl cobinamide (R07302, EC 6.3.1.10). Catalysed by adenosylcobinamide-phosphate synthase: IY59_10550.
4) Adenosyl cobinamide <=> Adenosyl cobinamide phosphate. Adenosyl cobinamide + ATP <=> Adenosyl cobinamide phosphate + ADP (R05221, EC 2.7.1.156). Catalysed by adenosylcobinamide kinase / adenosylcobinamide-phosphate guanylyltransferase: cobU (IY59_10470). Alternatively: Adenosyl cobinamide + GTP <=> Adenosyl cobinamide phosphate + GDP (R06558, EC 2.7.1.156). Catalysed by adenosylcobinamide kinase / adenosylcobinamide-phosphate guanylyltransferase: cobU.
- Alternative to steps 3-4: Adenosyl cobyrinate hexaamide <=> Adenosyl cobinamide phosphate. Adenosyl cobyrinate hexaamide + D-1-Aminopropan-2-ol O-phosphate + ATP <=> Adenosyl cobinamide phosphate + ADP + Orthophosphate (R06529, EC 6.3.1.10). Catalysed by adenosylcobinamide-phosphate synthase: IY59_10550.
5) Adenosyl cobinamide phosphate <=> Adenosine-GDP-cobinamide. Adenosyl cobinamide phosphate + GTP <=> Adenosine-GDP-cobinamide + Diphosphate (R05222, EC 2.7.7.62). Catalysed by adenosylcobinamide kinase / adenosylcobinamide-phosphate guanylyltransferase: cobU.
6) New starting compound: Dimethylbenzimidazole <=> N1-(5-Phospho-alpha-D-ribosyl)-5,6-dimethylbenzimidazole. Nicotinate D-ribonucleotide + Dimethylbenzimidazole <=> Nicotinate + N1-(5-Phospho-alpha-D-ribosyl)-5,6-dimethylbenzimidazole + H+ (R04148, EC 2.4.2.21). Catalysed by nicotinate-nucleotide--dimethylbenzimidazole phosphoribosyltransferase: cobT (IY59_10460).
7) N1-(5-Phospho-alpha-D-ribosyl)-5,6-dimethylbenzimidazole <=> alpha-Ribazole. N1-(5-Phospho-alpha-D-ribosyl)-5,6-dimethylbenzimidazole + H2O <=> alpha-Ribazole + Orthophosphate (R04594, EC 3.1.3.73). Catalysed by alpha-ribazole phosphatase: IY59_03185.
8) Adenosine-GDP-cobinamide + alpha-Ribazole <=> Cobamide coenzyme. Cobamide coenzyme + GMP <=> Adenosine-GDP-cobinamide + alpha-Ribazole (R05223, EC 2.7.8.26). Catalysed by adenosylcobinamide-GDP ribazoletransferase: cobS (IY59_10465).

Pimeloyl-ACP biosynthesis, BioC-BioH pathway, malonyl-ACP => pimeloyl-ACP (module M00572, complete in this genome):
1) Malonyl-[acyl-carrier protein] <=> Malonyl-[acp] methyl ester. S-Adenosyl-L-methionine + Malonyl-[acyl-carrier protein] <=> S-Adenosyl-L-homocysteine + Malonyl-[acp] methyl ester (R09543, EC 2.1.1.197). Catalysed by malonyl-CoA O-methyltransferase: IY59_03905.
2) Malonyl-[acp] methyl ester <=> 3-Ketoglutaryl-[acp] methyl ester. Malonyl-[acp] methyl ester + Malonyl-[acyl-carrier protein] <=> 3-Ketoglutaryl-[acp] methyl ester + CO2 + Acyl-carrier protein (R10115, EC 2.3.1.179, 2.3.1.41). Catalysed by 3-oxoacyl-[acyl-carrier-protein] synthase I: IY59_12275; 3-oxoacyl-[acyl-carrier-protein] synthase II: IY59_09845.
3) 3-Ketoglutaryl-[acp] methyl ester <=> 3-Hydroxyglutaryl-[acp] methyl ester. 3-Ketoglutaryl-[acp] methyl ester + NADPH + H+ <=> 3-Hydroxyglutaryl-[acp] methyl ester + NADP+ (R10116, EC 1.1.1.100). Catalysed by 3-oxoacyl-[acyl-carrier protein] reductase: fabG.
4) 3-Hydroxyglutaryl-[acp] methyl ester <=> Enoylglutaryl-[acp] methyl ester. 3-Hydroxyglutaryl-[acp] methyl ester <=> Enoylglutaryl-[acp] methyl ester + H2O (R10117, EC 4.2.1.59). Catalysed by 3-hydroxyacyl-[acyl-carrier-protein] dehydratase: IY59_01185.
5) Enoylglutaryl-[acp] methyl ester <=> Glutaryl-[acp] methyl ester. Enoylglutaryl-[acp] methyl ester + NADPH + H+ <=> Glutaryl-[acp] methyl ester + NADP+ (R10118, EC 1.3.1.10). Catalysed by enoyl-[acyl-carrier protein] reductase I: IY59_07040.
6) Glutaryl-[acp] methyl ester <=> 3-Ketopimeloyl-[acp] methyl ester. Glutaryl-[acp] methyl ester + Malonyl-[acyl-carrier protein] <=> 3-Ketopimeloyl-[acp] methyl ester + CO2 + Acyl-carrier protein (R10119, EC 2.3.1.179, 2.3.1.41). Catalysed by 3-oxoacyl-[acyl-carrier-protein] synthase I: IY59_12275; 3-oxoacyl-[acyl-carrier-protein] synthase II: IY59_09845.
7) 3-Ketopimeloyl-[acp] methyl ester <=> 3-Hydroxypimeloyl-[acp] methyl ester. 3-Ketopimeloyl-[acp] methyl ester + NADPH + H+ <=> 3-Hydroxypimeloyl-[acp] methyl ester + NADP+ (R10120, EC 1.1.1.100). Catalysed by 3-oxoacyl-[acyl-carrier protein] reductase: fabG.
8) 3-Hydroxypimeloyl-[acp] methyl ester <=> Enoylpimeloyl-[acp] methyl ester. 3-Hydroxypimeloyl-[acp] methyl ester <=> Enoylpimeloyl-[acp] methyl ester + H2O (R10121, EC 4.2.1.59). Catalysed by 3-hydroxyacyl-[acyl-carrier-protein] dehydratase: IY59_01185.
9) Enoylpimeloyl-[acp] methyl ester <=> Pimeloyl-[acyl-carrier protein] methyl ester. Enoylpimeloyl-[acp] methyl ester + NADPH + H+ <=> Pimeloyl-[acyl-carrier protein] methyl ester + NADP+ (R10122, EC 1.3.1.10). Catalysed by enoyl-[acyl-carrier protein] reductase I: IY59_07040.
10) Pimeloyl-[acyl-carrier protein] methyl ester <=> Pimeloyl-[acyl-carrier protein]. Pimeloyl-[acyl-carrier protein] methyl ester + H2O <=> Pimeloyl-[acyl-carrier protein] + Methanol (R09725, EC 3.1.1.85). Catalysed by pimeloyl-[acyl-carrier protein] methyl ester esterase: IY59_17640.
